A KEGG organism pathway
Organism: Undibacterium sp. KW1 (Prokaryotes > Bacteria > Betaproteobacteria > Undibacterium)
Genes are placed on KEGG's reference pathway by orthology. The organism may not use every step.
Only part of this genome's gene assignments is listed here. (part 3 of 8)

[Reaction sequence 22]
3. L-Aspartate 4-semialdehyde <=> L-Homoserine. L-Homoserine + NAD+ <=> L-Aspartate 4-semialdehyde + NADH + H+ (R01773, EC 1.1.1.3). Catalysed by homoserine dehydrogenase: hom (UNDKW_2402). Alternatively: L-Homoserine + NADP+ <=> L-Aspartate 4-semialdehyde + NADPH + H+ (R01775, EC 1.1.1.3). Catalysed by homoserine dehydrogenase: hom.
4. L-Homoserine <=> O-Phospho-L-homoserine. ATP + L-Homoserine <=> ADP + O-Phospho-L-homoserine (R01771, EC 2.7.1.39). Catalysed by homoserine kinase type II: thrB (UNDKW_0904).
5. O-Phospho-L-homoserine <=> L-Threonine. O-Phospho-L-homoserine + H2O <=> L-Threonine + Orthophosphate (R01466, EC 4.2.3.1). Catalysed by threonine synthase: thrC (UNDKW_2630).

[Reaction sequence 23 (genes listed for only part of it)]
1. AMP <=> IMP. Reaction R00181.
2. IMP <=> Inosine. IMP + H2O <=> Inosine + Orthophosphate (R01126, EC 3.1.3.5). Catalysed by 5'-nucleotidase: UNDKW_1907, UNDKW_5294; 5'/3'-nucleotidase: surE (UNDKW_2200).
3. From the substrate of step 1: AMP <=> Adenosine. AMP + H2O <=> Adenosine + Orthophosphate (R00183, EC 3.1.3.5). Catalysed by 5'-nucleotidase: UNDKW_1907, UNDKW_5294; 5'/3'-nucleotidase: surE.
4. Adenosine <=> Inosine. Adenosine + H2O <=> Inosine + Ammonia (R01560, EC 3.5.4.4). Catalysed by purine-nucleoside/S-methyl-5'-thioadenosine phosphorylase / adenosine deaminase: UNDKW_2742.
5. Inosine <=> Hypoxanthine. Inosine + Orthophosphate <=> Hypoxanthine + alpha-D-Ribose 1-phosphate (R01863, EC 2.4.2.1). Catalysed by purine-nucleoside phosphorylase: deoD (UNDKW_0097); purine-nucleoside/S-methyl-5'-thioadenosine phosphorylase / adenosine deaminase: UNDKW_2742; purine/pyrimidine-nucleoside phosphorylase: UNDKW_1711.
6. Hypoxanthine <=> Xanthine. Hypoxanthine + NAD+ + H2O <=> Xanthine + NADH + H+ (R01768, EC 1.17.1.4). Catalysed by xanthine dehydrogenase small subunit: xdhA (UNDKW_5498); xanthine dehydrogenase large subunit: xdhB (UNDKW_5497).
7. Xanthine <=> Urate. Xanthine + NAD+ + H2O <=> Urate + NADH + H+ (R02103, EC 1.17.1.4). Catalysed by xanthine dehydrogenase small subunit: xdhA; xanthine dehydrogenase large subunit: xdhB.

[Reaction sequence 24]
1. L-Glutamate <=> N-Acetyl-L-glutamate. Acetyl-CoA + L-Glutamate <=> CoA + N-Acetyl-L-glutamate (R00259, EC 2.3.1.1). Catalysed by glutamate N-acetyltransferase / amino-acid N-acetyltransferase: argJ (UNDKW_0822); amino-acid N-acetyltransferase: argA (UNDKW_2827).
2. N-Acetyl-L-glutamate <=> N-Acetyl-L-glutamate 5-phosphate. ATP + N-Acetyl-L-glutamate <=> ADP + N-Acetyl-L-glutamate 5-phosphate (R02649, EC 2.7.2.8). Catalysed by acetylglutamate kinase: argB (UNDKW_5240).
3. N-Acetyl-L-glutamate 5-phosphate <=> N-Acetyl-L-glutamate 5-semialdehyde. N-Acetyl-L-glutamate 5-semialdehyde + Orthophosphate + NADP+ <=> N-Acetyl-L-glutamate 5-phosphate + NADPH + H+ (R03443, EC 1.2.1.38). Catalysed by N-acetyl-gamma-glutamyl-phosphate reductase: argC (UNDKW_0909).
4. N-Acetyl-L-glutamate 5-semialdehyde <=> N-Acetylornithine. N-Acetylornithine + 2-Oxoglutarate <=> N-Acetyl-L-glutamate 5-semialdehyde + L-Glutamate (R02283, EC 2.6.1.11). Catalysed by acetylornithine/N-succinyldiaminopimelate aminotransferase: argD.
5. N-Acetylornithine <=> L-Ornithine. N-Acetylornithine + L-Glutamate <=> L-Ornithine + N-Acetyl-L-glutamate (R02282, EC 2.3.1.35). Catalysed by glutamate N-acetyltransferase / amino-acid N-acetyltransferase: argJ.

[Reaction sequence 25]
1. IMP <=> Xanthosine 5'-phosphate. IMP + NAD+ + H2O <=> Xanthosine 5'-phosphate + NADH + H+ (R01130, EC 1.1.1.205). Catalysed by IMP dehydrogenase: guaB (UNDKW_2700).
2. Xanthosine 5'-phosphate <=> GMP. ATP + Xanthosine 5'-phosphate + Ammonia <=> AMP + Diphosphate + GMP (R01230, EC 6.3.5.2). Catalysed by GMP synthase (glutamine-hydrolysing): UNDKW_0601, guaA (UNDKW_2698). Alternatively: ATP + Xanthosine 5'-phosphate + L-Glutamine + H2O <=> AMP + Diphosphate + GMP + L-Glutamate (R01231, EC 6.3.5.2). Catalysed by GMP synthase (glutamine-hydrolysing): UNDKW_0601, guaA.
3. GMP <=> GDP. ATP + GMP <=> ADP + GDP (R00332, EC 2.7.4.8). Catalysed by guanylate kinase: gmk (UNDKW_2262).
4. GDP <=> GTP. ATP + GDP <=> ADP + GTP (R00330, EC 2.7.4.6). Catalysed by nucleoside-diphosphate kinase: ndk.

[Reaction sequence 26]
1. UMP <=> UDP. ATP + UMP <=> ADP + UDP (R00158, EC 2.7.4.22). Catalysed by uridylate kinase: pyrH (UNDKW_2504).
2. UDP <=> UTP. ATP + UDP <=> ADP + UTP (R00156, EC 2.7.4.6). Catalysed by nucleoside-diphosphate kinase: ndk.
3. UTP <=> CTP. ATP + UTP + Ammonia <=> ADP + Orthophosphate + CTP (R00571, EC 6.3.4.2). Catalysed by CTP synthase: pyrG (UNDKW_2152). Alternatively: ATP + UTP + L-Glutamine + H2O <=> ADP + Orthophosphate + CTP + L-Glutamate (R00573, EC 6.3.4.2). Catalysed by CTP synthase: pyrG.
4. CTP <=> CDP. ATP + CDP <=> ADP + CTP (R00570, EC 2.7.4.6). Catalysed by nucleoside-diphosphate kinase: ndk.

[Reaction sequence 27]
1. L-Tyrosine <=> 3-(4-Hydroxyphenyl)pyruvate. L-Tyrosine + 2-Oxoglutarate <=> 3-(4-Hydroxyphenyl)pyruvate + L-Glutamate (R00734, EC 2.6.1.57, 2.6.1.9). Catalysed by histidinol-phosphate aminotransferase: hisC1; aromatic-amino-acid transaminase: UNDKW_2346, tyrB (UNDKW_2972).
2. 3-(4-Hydroxyphenyl)pyruvate <=> Homogentisate. 3-(4-Hydroxyphenyl)pyruvate + Oxygen <=> Homogentisate + CO2 (R02521, EC 1.13.11.27). Catalysed by 4-hydroxyphenylpyruvate dioxygenase: hppD (UNDKW_4717).
3. Homogentisate <=> 4-Maleylacetoacetate. Homogentisate + Oxygen <=> 4-Maleylacetoacetate (R02519, EC 1.13.11.5). Catalysed by homogentisate 1,2-dioxygenase: hmgA (UNDKW_0295).
4. 4-Maleylacetoacetate <=> 4-Fumarylacetoacetate (R03181, EC 5.2.1.2). Catalysed by maleylacetoacetate isomerase: UNDKW_1877, UNDKW_4159, UNDKW_4634.
5. 4-Fumarylacetoacetate <=> Acetoacetate + Fumarate. Acetoacetate + Fumarate <=> 4-Fumarylacetoacetate + H2O (R01364, EC 3.7.1.2). Catalysed by fumarylacetoacetase: fahA (UNDKW_0296); fumarylacetoacetate (FAA) hydrolase: UNDKW_3175.

[Reaction sequence 28]
1. L-Histidine <=> Urocanate. L-Histidine <=> Urocanate + Ammonia (R01168, EC 4.3.1.3). Catalysed by histidine ammonia-lyase: hutH (UNDKW_1760).
2. Urocanate <=> 4-Imidazolone-5-propanoate. 4-Imidazolone-5-propanoate <=> Urocanate + H2O (R02914, EC 4.2.1.49). Catalysed by urocanate hydratase: hutU (UNDKW_1759).
3. 4-Imidazolone-5-propanoate <=> N-Formimino-L-glutamate. 4-Imidazolone-5-propanoate + H2O <=> N-Formimino-L-glutamate (R02288, EC 3.5.2.7). Catalysed by imidazolonepropionase: hutI (UNDKW_1762).
4. N-Formimino-L-glutamate <=> N-Formyl-L-glutamate. N-Formimino-L-glutamate + H2O <=> N-Formyl-L-glutamate + Ammonia (R02286, EC 3.5.3.13). Catalysed by formimidoylglutamate deiminase: hutF (UNDKW_0354).
5. N-Formyl-L-glutamate <=> L-Glutamate. N-Formyl-L-glutamate + H2O <=> Formate + L-Glutamate (R00525, EC 3.5.1.68). Catalysed by N-formylglutamate deformylase: hutG (UNDKW_0353).

[Reaction sequence 29]
1. L-Aspartate <=> Iminoaspartate. L-Aspartate + Oxygen <=> Iminoaspartate + Hydrogen peroxide (R00481, EC 1.4.3.16). Catalysed by L-aspartate oxidase: nadB (UNDKW_2077).
2. Iminoaspartate <=> Quinolinate. Quinolinate + 2 H2O + Orthophosphate <=> Iminoaspartate + Glycerone phosphate (R04292, EC 2.5.1.72). Catalysed by quinolinate synthase: nadA (UNDKW_2069).
3. Quinolinate <=> Nicotinate D-ribonucleotide. Nicotinate D-ribonucleotide + Diphosphate + CO2 <=> Quinolinate + 5-Phospho-alpha-D-ribose 1-diphosphate (R03348, EC 2.4.2.19). Catalysed by nicotinate-nucleotide pyrophosphorylase (carboxylating): nadC (UNDKW_2070).
4. Nicotinate D-ribonucleotide <=> Deamino-NAD+. ATP + Nicotinate D-ribonucleotide <=> Diphosphate + Deamino-NAD+ (R03005, EC 2.7.7.1, 2.7.7.18). Catalysed by nicotinate-nucleotide adenylyltransferase: nadD (UNDKW_3260); bifunctional NMN adenylyltransferase/nudix hydrolase: UNDKW_0252.
5. Deamino-NAD+ <=> NAD+. ATP + Deamino-NAD+ + L-Glutamine + H2O <=> AMP + Diphosphate + NAD+ + L-Glutamate (R00257, EC 6.3.5.1). Catalysed by NAD+ synthase (glutamine-hydrolysing): UNDKW_0250, nadE (UNDKW_2108).

[Reaction sequence 30]
1. L-Valine <=> 3-Methyl-2-oxobutanoic acid. Reaction R01214 (UNDKW_1072), as in step 5 of reaction sequence 5.
2. 3-Methyl-2-oxobutanoic acid <=> 2-Dehydropantoate. 5,10-Methylenetetrahydrofolate + 3-Methyl-2-oxobutanoic acid + H2O <=> Tetrahydrofolate + 2-Dehydropantoate (R01226, EC 2.1.2.11). Catalysed by 3-methyl-2-oxobutanoate hydroxymethyltransferase: panB (UNDKW_0653).
3. 2-Dehydropantoate <=> (R)-Pantoate. (R)-Pantoate + NADP+ <=> 2-Dehydropantoate + NADPH + H+ (R02472, EC 1.1.1.169). Catalysed by 2-dehydropantoate 2-reductase: UNDKW_0751.
4. New starting compound: L-Aspartate <=> beta-Alanine. L-Aspartate <=> beta-Alanine + CO2 (R00489, EC 4.1.1.11). Catalysed by aspartate 1-decarboxylase: panD (UNDKW_0979).
5. (R)-Pantoate + beta-Alanine <=> Pantothenate. ATP + (R)-Pantoate + beta-Alanine <=> AMP + Diphosphate + Pantothenate (R02473, EC 6.3.2.1). Catalysed by pantoate--beta-alanine ligase: panC (UNDKW_3041).

[Reaction sequence 31]
1. D-Fructose 6-phosphate + D-Glyceraldehyde 3-phosphate <=> D-Erythrose 4-phosphate + D-Xylulose 5-phosphate (R01067, EC 2.2.1.1). Catalysed by transketolase: tktA (UNDKW_1818).
2. D-Erythrose 4-phosphate + D-Fructose 6-phosphate <=> Sedoheptulose 7-phosphate + D-Glyceraldehyde 3-phosphate. Sedoheptulose 7-phosphate + D-Glyceraldehyde 3-phosphate <=> D-Erythrose 4-phosphate + D-Fructose 6-phosphate (R08575, EC 2.2.1.2). Catalysed by transaldolase: tal (UNDKW_1850).
3. Sedoheptulose 7-phosphate + D-Glyceraldehyde 3-phosphate <=> D-Ribose 5-phosphate + D-Xylulose 5-phosphate (R01641, EC 2.2.1.1). Catalysed by transketolase: tktA.
4. D-Xylulose 5-phosphate <=> D-Ribulose 5-phosphate. D-Ribulose 5-phosphate <=> D-Xylulose 5-phosphate (R01529, EC 5.1.3.1). Catalysed by ribulose-phosphate 3-epimerase: rpe (UNDKW_4833).
5. D-Ribulose 5-phosphate <=> D-Ribose 5-phosphate. D-Ribose 5-phosphate <=> D-Ribulose 5-phosphate (R01056, EC 5.3.1.6). Catalysed by ribose 5-phosphate isomerase A: rpiA (UNDKW_2830).

[Reaction sequence 32]
1. Pantothenate <=> D-4'-Phosphopantothenate. ATP + Pantothenate <=> ADP + D-4'-Phosphopantothenate (R03018, EC 2.7.1.33). Catalysed by type III pantothenate kinase: coaX (UNDKW_0349).
2. D-4'-Phosphopantothenate <=> (R)-4'-Phosphopantothenoyl-L-cysteine. CTP + D-4'-Phosphopantothenate + L-Cysteine <=> CMP + Diphosphate + (R)-4'-Phosphopantothenoyl-L-cysteine (R04231, EC 6.3.2.5). Catalysed by phosphopantothenoylcysteine decarboxylase / phosphopantothenate---cysteine ligase: coaBC (UNDKW_1797).
3. (R)-4'-Phosphopantothenoyl-L-cysteine <=> Pantetheine 4'-phosphate. (R)-4'-Phosphopantothenoyl-L-cysteine <=> Pantetheine 4'-phosphate + CO2 (R03269, EC 4.1.1.36). Catalysed by phosphopantothenoylcysteine decarboxylase / phosphopantothenate---cysteine ligase: coaBC.
4. Pantetheine 4'-phosphate <=> Dephospho-CoA. ATP + Pantetheine 4'-phosphate <=> Diphosphate + Dephospho-CoA (R03035, EC 2.7.7.3). Catalysed by pantetheine-phosphate adenylyltransferase: coaD (UNDKW_4999).
5. Dephospho-CoA <=> CoA. ATP + Dephospho-CoA <=> ADP + CoA (R00130, EC 2.7.1.24). Catalysed by dephospho-CoA kinase: coaE (UNDKW_3437).

[Reaction sequence 33]
1. Pimeloyl-[acyl-carrier protein] <=> 8-Amino-7-oxononanoate. Pimeloyl-[acyl-carrier protein] + L-Alanine <=> 8-Amino-7-oxononanoate + Acyl-carrier protein + CO2 (R10124, EC 2.3.1.47). Catalysed by 8-amino-7-oxononanoate synthase: bioF (UNDKW_5391).
2. New starting compound: Pimeloyl-CoA <=> 8-Amino-7-oxononanoate. Pimeloyl-CoA + L-Alanine <=> 8-Amino-7-oxononanoate + CoA + CO2 (R03210, EC 2.3.1.47). Catalysed by 8-amino-7-oxononanoate synthase: bioF.
3. 8-Amino-7-oxononanoate <=> 7,8-Diaminononanoate. S-Adenosyl-L-methionine + 8-Amino-7-oxononanoate <=> S-Adenosyl-4-methylthio-2-oxobutanoate + 7,8-Diaminononanoate (R03231, EC 2.6.1.62). Catalysed by adenosylmethionine---8-amino-7-oxononanoate aminotransferase: bioA (UNDKW_5392).
4. 7,8-Diaminononanoate <=> Dethiobiotin. ATP + 7,8-Diaminononanoate + CO2 <=> ADP + Orthophosphate + Dethiobiotin (R03182, EC 6.3.3.3). Catalysed by dethiobiotin synthetase: bioD (UNDKW_5390).
5. Dethiobiotin <=> Biotin. Dethiobiotin + Sulfur donor + 2 S-Adenosyl-L-methionine + 2 e- + 2 H+ <=> Biotin + 2 L-Methionine + 2 5'-Deoxyadenosine (R01078, EC 2.8.1.6). Catalysed by biotin synthase: bioB (UNDKW_5389).

[Reaction sequence 34]
1. D-Galactonate <=> 2-Dehydro-3-deoxy-D-galactonate. D-Galactonate <=> 2-Dehydro-3-deoxy-D-galactonate + H2O (R03033, EC 4.2.1.6). Catalysed by galactonate dehydratase: dgoD (UNDKW_2608).
2. 2-Dehydro-3-deoxy-D-galactonate <=> 2-Dehydro-3-deoxy-6-phospho-D-galactonate. ATP + 2-Dehydro-3-deoxy-D-galactonate <=> ADP + 2-Dehydro-3-deoxy-6-phospho-D-galactonate (R03387, EC 2.7.1.58). Catalysed by 2-dehydro-3-deoxygalactonokinase: dgoK (UNDKW_2607).
3. 2-Dehydro-3-deoxy-6-phospho-D-galactonate <=> D-Glyceraldehyde 3-phosphate. 2-Dehydro-3-deoxy-6-phospho-D-galactonate <=> Pyruvate + D-Glyceraldehyde 3-phosphate (R01064, EC 4.1.2.21). Catalysed by 2-dehydro-3-deoxyphosphogalactonate aldolase: UNDKW_2606.
4. D-Glyceraldehyde 3-phosphate <=> 3-Phospho-D-glyceroyl phosphate. Reaction R01061 (hexC), as in step 6 of reaction sequence 8.
5. 3-Phospho-D-glyceroyl phosphate <=> 3-Phospho-D-glycerate. Reaction R01512 (pgk), as in step 7 of reaction sequence 8.

[Reaction sequence 35]
1. GTP <=> (8S)-3',8-Cyclo-7,8-dihydroguanosine 5'-triphosphate. GTP + S-Adenosyl-L-methionine + Reduced acceptor <=> (8S)-3',8-Cyclo-7,8-dihydroguanosine 5'-triphosphate + 5'-Deoxyadenosine + L-Methionine + Acceptor (R09394, EC 4.1.99.22). Catalysed by GTP 3',8-cyclase: moaA (UNDKW_2791), UNDKW_4657.
2. (8S)-3',8-Cyclo-7,8-dihydroguanosine 5'-triphosphate <=> Precursor Z. (8S)-3',8-Cyclo-7,8-dihydroguanosine 5'-triphosphate + H2O <=> Precursor Z + Diphosphate (R11372, EC 4.6.1.17). Catalysed by cyclic pyranopterin monophosphate synthase: moaC (UNDKW_3819).
3. Precursor Z <=> Molybdopterin. Precursor Z + 2 Thiocarboxy-[sulfur-carrier protein] <=> Molybdopterin + 2 Sulfur-carrier protein (R09395, EC 2.8.1.12). Catalysed by molybdopterin synthase catalytic subunit: moaE (UNDKW_2136).
4. Molybdopterin <=> Adenylated molybdopterin. ATP + Molybdopterin <=> Diphosphate + Adenylated molybdopterin (R09726, EC 2.7.7.75). Catalysed by molybdopterin adenylyltransferase: mogA (UNDKW_2053).
5. Adenylated molybdopterin <=> Molybdoenzyme molybdenum cofactor. Adenylated molybdopterin + Molybdate <=> Molybdoenzyme molybdenum cofactor + AMP + H2O (R09735, EC 2.10.1.1). Catalysed by molybdopterin molybdotransferase: moeA (UNDKW_2134), moeA (UNDKW_2793).

[Reaction sequence 36]
1. L-Methionine <=> S-Adenosyl-L-methionine. Orthophosphate + Diphosphate + S-Adenosyl-L-methionine <=> ATP + L-Methionine + H2O (R00177, EC 2.5.1.6). Catalysed by S-adenosylmethionine synthetase: metK (UNDKW_4727).
2. S-Adenosyl-L-methionine <=> S-Adenosyl-L-homocysteine. S-Adenosyl-L-methionine + DNA cytosine <=> S-Adenosyl-L-homocysteine + 5-Methylcytosine in DNA (R04858, EC 2.1.1.37). Catalysed by DNA (cytosine-5)-methyltransferase 1: dcm (UNDKW_1633).
3. S-Adenosyl-L-homocysteine <=> L-Homocysteine. S-Adenosyl-L-homocysteine + H2O <=> Adenosine + L-Homocysteine (R00192, EC 3.13.2.1). Catalysed by adenosylhomocysteinase: ahcY (UNDKW_0532).
4. L-Serine + L-Homocysteine <=> L-Cystathionine. L-Serine + L-Homocysteine <=> L-Cystathionine + H2O (R01290, EC 4.2.1.22). Catalysed by cystathionine beta-synthase: UNDKW_1033.

[Reaction sequence 37]
1. IMP <=> N6-(1,2-Dicarboxyethyl)-AMP. GTP + IMP + L-Aspartate <=> GDP + Orthophosphate + N6-(1,2-Dicarboxyethyl)-AMP (R01135, EC 6.3.4.4). Catalysed by adenylosuccinate synthase: purA (UNDKW_2219).
2. N6-(1,2-Dicarboxyethyl)-AMP <=> AMP. N6-(1,2-Dicarboxyethyl)-AMP <=> Fumarate + AMP (R01083, EC 4.3.2.2). Catalysed by adenylosuccinate lyase: purB.
3. AMP <=> ADP. ATP + AMP <=> 2 ADP (R00127, EC 2.7.4.3). Catalysed by adenylate kinase: adk (UNDKW_1549).
4. ADP <=> ATP. ATP + NDP <=> ADP + Nucleoside triphosphate (R00331, EC 2.7.4.6). Catalysed by nucleoside-diphosphate kinase: ndk.

[Reaction sequence 38]
1. D-Ribulose 5-phosphate <=> D-Arabinose 5-phosphate. D-Arabinose 5-phosphate <=> D-Ribulose 5-phosphate (R01530, EC 5.3.1.13). Catalysed by arabinose-5-phosphate isomerase: UNDKW_0527.
2. D-Arabinose 5-phosphate <=> 3-Deoxy-D-manno-octulosonate 8-phosphate. 3-Deoxy-D-manno-octulosonate 8-phosphate + Orthophosphate <=> Phosphoenolpyruvate + D-Arabinose 5-phosphate + H2O (R03254, EC 2.5.1.55). Catalysed by 2-dehydro-3-deoxyphosphooctonate aldolase (KDO 8-P synthase): kdsA (UNDKW_4628).
3. 3-Deoxy-D-manno-octulosonate 8-phosphate <=> 3-Deoxy-D-manno-octulosonate. 3-Deoxy-D-manno-octulosonate 8-phosphate + H2O <=> 3-Deoxy-D-manno-octulosonate + Orthophosphate (R03350, EC 3.1.3.45). Catalysed by 3-deoxy-D-manno-octulosonate 8-phosphate phosphatase (KDO 8-P phosphatase): UNDKW_0526.
4. 3-Deoxy-D-manno-octulosonate <=> CMP-3-deoxy-D-manno-octulosonate. CTP + 3-Deoxy-D-manno-octulosonate <=> Diphosphate + CMP-3-deoxy-D-manno-octulosonate (R03351, EC 2.7.7.38). Catalysed by 3-deoxy-manno-octulosonate cytidylyltransferase (CMP-KDO synthetase): kdsB (UNDKW_1548).

[Reaction sequence 39]
1. beta-D-Glucose 6-phosphate <=> D-Glucono-1,5-lactone 6-phosphate. beta-D-Glucose 6-phosphate + NADP+ <=> D-Glucono-1,5-lactone 6-phosphate + NADPH + H+ (R02736, EC 1.1.1.363, 1.1.1.49). Catalysed by glucose-6-phosphate 1-dehydrogenase: zwf (UNDKW_3241).
2. D-Glucono-1,5-lactone 6-phosphate <=> 6-Phospho-D-gluconate. D-Glucono-1,5-lactone 6-phosphate + H2O <=> 6-Phospho-D-gluconate (R02035, EC 3.1.1.31). Catalysed by 6-phosphogluconolactonase: pgl (UNDKW_3242).
3. 6-Phospho-D-gluconate <=> 2-Dehydro-3-deoxy-6-phospho-D-gluconate. 6-Phospho-D-gluconate <=> 2-Dehydro-3-deoxy-6-phospho-D-gluconate + H2O (R02036, EC 4.2.1.12). Catalysed by phosphogluconate dehydratase: edd (UNDKW_3240).
4. 2-Dehydro-3-deoxy-6-phospho-D-gluconate <=> D-Glyceraldehyde 3-phosphate + Pyruvate (R05605, EC 4.1.2.14). Catalysed by 2-dehydro-3-deoxyphosphogluconate aldolase / (4S)-4-hydroxy-2-oxoglutarate aldolase: eda (UNDKW_3239).

[Reaction sequence 40]
1. Sulfate <=> Adenylyl sulfate. ATP + Sulfate <=> Diphosphate + Adenylyl sulfate (R00529, EC 2.7.7.4). Catalysed by sulfate adenylyltransferase subunit 1: cysN (UNDKW_2952); sulfate adenylyltransferase subunit 2: cysD (UNDKW_2951).
2. Adenylyl sulfate <=> 3'-Phosphoadenylyl sulfate. ATP + Adenylyl sulfate <=> ADP + 3'-Phosphoadenylyl sulfate (R00509, EC 2.7.1.25). Catalysed by adenylylsulfate kinase: cysC-2 (UNDKW_2678), UNDKW_4891.
3. 3'-Phosphoadenylyl sulfate <=> Sulfite. Thioredoxin + 3'-Phosphoadenylyl sulfate <=> Thioredoxin disulfide + Sulfite + Adenosine 3',5'-bisphosphate (R02021, EC 1.8.4.8). Catalysed by phosphoadenosine phosphosulfate reductase: UNDKW_2950.
4. Sulfite <=> Hydrogen sulfide. Hydrogen sulfide + 3 NADP+ + 3 H2O <=> Sulfite + 3 NADPH + 3 H+ (R00858, EC 1.8.1.2). Catalysed by sulfite reductase (NADPH) flavoprotein alpha-component: UNDKW_0170; sulfite reductase (NADPH) hemoprotein beta-component: cysI (UNDKW_2948).

[Reaction sequence 41]
1. Glycine + Lipoylprotein <=> [Protein]-S8-aminomethyldihydrolipoyllysine + CO2 (R03425, EC 1.4.4.2). Catalysed by glycine cleavage system P protein (glycine dehydrogenase): gcvP (UNDKW_3207).
2. [Protein]-S8-aminomethyldihydrolipoyllysine + Tetrahydrofolate <=> Dihydrolipoylprotein + 5,10-Methylenetetrahydrofolate + Ammonia (R04125, EC 2.1.2.10). Catalysed by glycine cleavage system T protein (aminomethyltransferase): gcvT (UNDKW_3209).
3. Dihydrolipoylprotein <=> Lipoylprotein. Dihydrolipoylprotein + NAD+ <=> Lipoylprotein + NADH + H+ (R03815, EC 1.8.1.4). Catalysed by dihydrolipoyl dehydrogenase: lpdA, odhL.
4. From the substrate of step 2: Glycine + Tetrahydrofolate <=> Ammonia + 5,10-Methylenetetrahydrofolate. Glycine + Tetrahydrofolate + NAD+ <=> 5,10-Methylenetetrahydrofolate + Ammonia + CO2 + NADH + H+ (R01221, EC 1.4.1.27). Catalysed by glycine cleavage system P protein (glycine dehydrogenase): gcvP; dihydrolipoyl dehydrogenase: lpdA, odhL; glycine cleavage system T protein (aminomethyltransferase): gcvT; glycine cleavage system H protein: gcvH (UNDKW_3208).

[Reaction sequence 42]
1. 3-Methyl-2-oxobutanoic acid + Acetyl-CoA <=> alpha-Isopropylmalate. alpha-Isopropylmalate + CoA <=> Acetyl-CoA + 3-Methyl-2-oxobutanoic acid + H2O (R01213, EC 2.3.3.13). Catalysed by 2-isopropylmalate synthase: leuA (UNDKW_1304), leuA (UNDKW_3025).
2. alpha-Isopropylmalate => (2R,3S)-3-Isopropylmalate. alpha-Isopropylmalate <=> 2-Isopropylmaleate + H2O (R03968, EC 4.2.1.33). Catalysed by 3-isopropylmalate/(R)-2-methylmalate dehydratase large subunit: leuC (UNDKW_1955); 3-isopropylmalate/(R)-2-methylmalate dehydratase small subunit: leuD (UNDKW_1956). Then: (2R,3S)-3-Isopropylmalate <=> 2-Isopropylmaleate + H2O (R04001, EC 4.2.1.33). Catalysed by 3-isopropylmalate/(R)-2-methylmalate dehydratase large subunit: leuC; 3-isopropylmalate/(R)-2-methylmalate dehydratase small subunit: leuD.
3. (2R,3S)-3-Isopropylmalate <=> 4-Methyl-2-oxopentanoate. (2R,3S)-3-Isopropylmalate + NAD+ <=> (2S)-2-Isopropyl-3-oxosuccinate + NADH + H+ (R04426, EC 1.1.1.85). Catalysed by 3-isopropylmalate dehydrogenase: leuB (UNDKW_1957). Then: 4-Methyl-2-oxopentanoate + CO2 <=> (2S)-2-Isopropyl-3-oxosuccinate (R01652). Non-enzymatic.

[Reaction sequence 43 (genes listed for only part of it)]
1. Acetyl-CoA <=> Malonyl-CoA. ATP + Acetyl-CoA + HCO3- <=> ADP + Orthophosphate + Malonyl-CoA (R00742, EC 6.4.1.2). Catalysed by acetyl-CoA carboxylase, biotin carboxylase subunit: accC (UNDKW_4545); acetyl-CoA carboxylase carboxyl transferase subunit alpha: accA (UNDKW_2774); acetyl-CoA carboxylase carboxyl transferase subunit beta: accD (UNDKW_2858); acetyl-CoA carboxylase biotin carboxyl carrier protein: fabE (UNDKW_4546).
2. Malonyl-CoA <=> Malonyl-[acyl-carrier protein]. Malonyl-CoA + Acyl-carrier protein <=> CoA + Malonyl-[acyl-carrier protein] (R01626, EC 2.3.1.39). Catalysed by [acyl-carrier-protein] S-malonyltransferase: mdcH (UNDKW_0409), fabD (UNDKW_2458).
3. From the substrate of step 1: Acetyl-CoA <=> Acetyl-[acyl-carrier protein]. Reaction R01624.
4. Acetyl-[acyl-carrier protein] + Malonyl-[acyl-carrier protein] <=> Acetoacetyl-[acp]. Reaction R04355 (fabF, fabF2), as in step 1 of reaction sequence 1.
- Alternative to steps 3-4: Acetyl-CoA + Malonyl-[acyl-carrier protein] <=> Acetoacetyl-[acp]. Acetyl-CoA + Malonyl-[acyl-carrier protein] <=> Acetoacetyl-[acp] + CoA + CO2 (R10707, EC 2.3.1.180). Catalysed by 3-oxoacyl-[acyl-carrier-protein] synthase III: fabH (UNDKW_2457).

[Reaction sequence 44]
1. D-Glucose 1-phosphate <=> dTDP-glucose. dTTP + D-Glucose 1-phosphate <=> Diphosphate + dTDP-glucose (R02328, EC 2.7.7.24). Catalysed by glucose-1-phosphate thymidylyltransferase: rmlA (UNDKW_4611).
2. dTDP-glucose <=> dTDP-4-oxo-6-deoxy-D-glucose. dTDP-glucose <=> dTDP-4-oxo-6-deoxy-D-glucose + H2O (R06513, EC 4.2.1.46). Catalysed by dTDP-glucose 4,6-dehydratase: rmlB (UNDKW_4610).
3. dTDP-4-oxo-6-deoxy-D-glucose <=> dTDP-4-dehydro-beta-L-rhamnose (R06514, EC 5.1.3.13). Catalysed by dTDP-4-dehydrorhamnose 3,5-epimerase: rfbC-2 (UNDKW_2251), rmlC (UNDKW_4612).
4. dTDP-4-dehydro-beta-L-rhamnose <=> dTDP-L-rhamnose. dTDP-L-rhamnose + NADP+ <=> dTDP-4-dehydro-beta-L-rhamnose + NADPH + H+ (R02777, EC 1.1.1.133). Catalysed by dTDP-4-dehydrorhamnose reductase: UNDKW_4613.

[Reaction sequence 45]
1. GMP <=> Guanosine. GMP + H2O <=> Guanosine + Orthophosphate (R01227, EC 3.1.3.5). Catalysed by 5'-nucleotidase: UNDKW_1907, UNDKW_5294; 5'/3'-nucleotidase: surE.
2. Guanosine <=> Guanine. Guanosine + Orthophosphate <=> Guanine + alpha-D-Ribose 1-phosphate (R02147, EC 2.4.2.1). Catalysed by purine-nucleoside phosphorylase: deoD; purine-nucleoside/S-methyl-5'-thioadenosine phosphorylase / adenosine deaminase: UNDKW_2742; purine/pyrimidine-nucleoside phosphorylase: UNDKW_1711.
3. Guanine <=> Xanthine. Guanine + H2O <=> Xanthine + Ammonia (R01676, EC 3.5.4.3). Catalysed by guanine deaminase: guaD (UNDKW_5495).
4. Xanthine <=> Urate. Reaction R02103 (xdhA, xdhB), as in step 7 of reaction sequence 23.

[Reaction sequence 46]
1. 1,6-Anhydro-N-acetyl-beta-muramate <=> N-Acetylmuramic acid 6-phosphate. ATP + 1,6-Anhydro-N-acetyl-beta-muramate + H2O <=> ADP + N-Acetylmuramic acid 6-phosphate (R12755, EC 2.7.1.170). Catalysed by anhydro-N-acetylmuramic acid kinase: anmK (UNDKW_4767).
2. N-Acetylmuramic acid 6-phosphate <=> N-Acetylmuramate. N-Acetylmuramic acid 6-phosphate + H2O <=> N-Acetylmuramate + Orthophosphate (R11785, EC 3.1.3.105). Catalysed by N-acetyl-D-muramate 6-phosphate phosphatase: gph-1 (UNDKW_3508).
3. N-Acetylmuramate <=> N-Acetylmuramic acid alpha-1-phosphate. N-Acetylmuramate + ATP <=> N-Acetylmuramic acid alpha-1-phosphate + ADP (R11024, EC 2.7.1.221). Catalysed by N-acetylmuramate 1-kinase: UNDKW_1006.
4. N-Acetylmuramic acid alpha-1-phosphate <=> UDP-N-acetylmuramate. N-Acetylmuramic acid alpha-1-phosphate + UTP <=> UDP-N-acetylmuramate + Diphosphate (R11025, EC 2.7.7.99). Catalysed by N-acetyl-alpha-D-muramate 1-phosphate uridylyltransferase: UNDKW_1005.

[Reaction sequence 47]
1. 3-Phospho-D-glycerate <=> 3-Phosphonooxypyruvate. 3-Phospho-D-glycerate + NAD+ <=> 3-Phosphonooxypyruvate + NADH + H+ (R01513, EC 1.1.1.95). Catalysed by D-3-phosphoglycerate dehydrogenase / 2-oxoglutarate reductase: UNDKW_5607.
2. 3-Phosphonooxypyruvate <=> O-Phospho-L-serine. O-Phospho-L-serine + 2-Oxoglutarate <=> 3-Phosphonooxypyruvate + L-Glutamate (R04173, EC 2.6.1.52). Catalysed by phosphoserine aminotransferase: serC (UNDKW_3503).
3. O-Phospho-L-serine <=> L-Serine. O-Phospho-L-serine + H2O <=> L-Serine + Orthophosphate (R00582, EC 3.1.3.3). Catalysed by phosphoserine phosphatase: UNDKW_2437.

[Reaction sequence 48]
1. Chorismate <=> Prephenate (R01715, EC 5.4.99.5). Catalysed by chorismate mutase: UNDKW_4435; chorismate mutase / prephenate dehydratase: UNDKW_3502.
2. Prephenate <=> Phenylpyruvate. Prephenate <=> Phenylpyruvate + H2O + CO2 (R01373, EC 4.2.1.51). Catalysed by chorismate mutase / prephenate dehydratase: UNDKW_3502.
3. Phenylpyruvate <=> L-Phenylalanine. L-Phenylalanine + 2-Oxoglutarate <=> Phenylpyruvate + L-Glutamate (R00694, EC 2.6.1.57, 2.6.1.9). Catalysed by histidinol-phosphate aminotransferase: hisC1; aromatic-amino-acid transaminase: UNDKW_2346, tyrB.

[Reaction sequence 49]
1. L-Glutamate <=> L-Glutamyl 5-phosphate. ATP + L-Glutamate <=> ADP + L-Glutamyl 5-phosphate (R00239, EC 2.7.2.11). Catalysed by glutamate 5-kinase: proB (UNDKW_0838).
2. L-Glutamyl 5-phosphate <=> L-Glutamate 5-semialdehyde. L-Glutamate 5-semialdehyde + Orthophosphate + NADP+ <=> L-Glutamyl 5-phosphate + NADPH + H+ (R03313, EC 1.2.1.41). Catalysed by glutamate-5-semialdehyde dehydrogenase: proA (UNDKW_0895).
3. L-Glutamate 5-semialdehyde <=> (S)-1-Pyrroline-5-carboxylate. L-Glutamate 5-semialdehyde <=> (S)-1-Pyrroline-5-carboxylate + H2O (R03314). Non-enzymatic.
4. (S)-1-Pyrroline-5-carboxylate <=> L-Proline. L-Proline + NADP+ <=> (S)-1-Pyrroline-5-carboxylate + NADPH + H+ (R01251, EC 1.5.1.2). Catalysed by pyrroline-5-carboxylate reductase: proC (UNDKW_0924).

[Reaction sequence 50]
1. alpha-D-Glucose <=> alpha-D-Glucose 6-phosphate. Reaction R01786 (UNDKW_0144, glk, UNDKW_1079), as in step 1 of reaction sequence 8.
2. alpha-D-Glucose 6-phosphate <=> D-Glucose 1-phosphate. D-Glucose 1-phosphate <=> alpha-D-Glucose 6-phosphate (R00959, EC 5.4.2.2). Catalysed by phosphomannomutase / phosphoglucomutase: UNDKW_4622.
3. D-Glucose 1-phosphate <=> UDP-glucose. UTP + D-Glucose 1-phosphate <=> Diphosphate + UDP-glucose (R00289, EC 2.7.7.9). Catalysed by UTP--glucose-1-phosphate uridylyltransferase: galU (UNDKW_2497).

[Reaction sequence 51]
1. Nitrate <=> Nitrite. Nitrite + Acceptor + H2O <=> Nitrate + Reduced acceptor (R00798, EC 1.7.99.-). Catalysed by nitrate reductase / nitrite oxidoreductase, alpha subunit: narG (UNDKW_4650); nitrate reductase / nitrite oxidoreductase, beta subunit: narH (UNDKW_4651); nitrate reductase gamma subunit: narI (UNDKW_4653).
2. Nitrite <=> Ammonia. Ammonia + 3 NAD+ + 2 H2O <=> Nitrite + 3 NADH + 3 H+ (R00787, EC 1.7.1.4). Catalysed by nitrite reductase [NAD(P)H] small subunit: UNDKW_1285; nitrite reductase [NAD(P)H] large subunit: UNDKW_1284. Alternatively: Ammonia + 3 NADP+ + 2 H2O <=> Nitrite + 3 NADPH + 3 H+ (R00789, EC 1.7.1.4). Catalysed by nitrite reductase [NAD(P)H] small subunit: UNDKW_1285; nitrite reductase [NAD(P)H] large subunit: UNDKW_1284.

[Reaction sequence 52]
1. Phosphatidate <=> CDP-diacylglycerol. CTP + Phosphatidate <=> Diphosphate + CDP-diacylglycerol (R01799, EC 2.7.7.41). Catalysed by phosphatidate cytidylyltransferase: UNDKW_2507.
2. CDP-diacylglycerol <=> Phosphatidylserine. CDP-diacylglycerol + L-Serine <=> CMP + Phosphatidylserine (R01800, EC 2.7.8.8). Catalysed by CDP-diacylglycerol---serine O-phosphatidyltransferase: UNDKW_0692; CDP-diacylglycerol---serine O-phosphatidyltransferase: UNDKW_3026.
3. Phosphatidylserine <=> Phosphatidylethanolamine. Phosphatidylserine <=> Phosphatidylethanolamine + CO2 (R02055, EC 4.1.1.65). Catalysed by phosphatidylserine decarboxylase: psd (UNDKW_0967).

[Reaction sequence 53]
1. Carbamoyl phosphate + L-Ornithine <=> L-Citrulline. Carbamoyl phosphate + L-Ornithine <=> Orthophosphate + L-Citrulline (R01398, EC 2.1.3.3). Catalysed by ornithine carbamoyltransferase: argF (UNDKW_1713).
2. L-Citrulline + L-Aspartate <=> N-(L-Arginino)succinate. ATP + L-Citrulline + L-Aspartate <=> AMP + Diphosphate + N-(L-Arginino)succinate (R01954, EC 6.3.4.5). Catalysed by argininosuccinate synthase: argG (UNDKW_1712).
3. N-(L-Arginino)succinate <=> L-Arginine + Fumarate. N-(L-Arginino)succinate <=> Fumarate + L-Arginine (R01086, EC 4.3.2.1). Catalysed by argininosuccinate lyase: argH (UNDKW_2061).

This pathway is Metabolic pathways - Undibacterium sp. KW1.
KEGG pathway und01100
